Fatty acid oxidation in Escherichia coli 2875150
Subsystem of AGORA2 Escherichia coli 2875150, a genome-scale metabolic model of Escherichia coli 2875150, version 2.01. It holds 21 reactions and 22 genes.

- Acetyl-CoA + Butanoyl-CoA <-> 3-Oxohexanoyl-CoA + CoA in the cytosol. acetyl-CoA C-acyltransferase (butanoyl-CoA) (r) (EC 2.3.1.16), encoded by (WP_001406320.1 or EC2875150_RS10160 or WP_001405504.1 or EC2875150_RS10820 or EC2875150_RS03100) or (EC2875150_RS03100 or EC2875150_RS10820 or EC2875150_RS10160 or EC2875150_RS07990 or WP_001405451.1 or WP_000656029.1).
- Acetyl-CoA + Hexanoyl-CoA (n-C6:0CoA) <-> 3-Oxooctanoyl-CoA + CoA in the cytosol. acetyl-CoA C-acyltransferase (hexanoyl-CoA) (r) (EC 2.3.1.16), encoded by WP_001405504.1 or EC2875150_RS10820 or EC2875150_RS03100 or WP_001406320.1 or EC2875150_RS10160.
- Acetyl-CoA + Octanoyl-CoA (n-C8:0CoA) <-> 3-Oxodecanoyl-CoA + CoA in the cytosol. acetyl-CoA C-acyltransferase (octanoyl-CoA) (r) (EC 2.3.1.16), encoded by EC2875150_RS10160 or WP_001406320.1 or WP_001405504.1 or EC2875150_RS03100 or EC2875150_RS10820.
- Acetyl-CoA + Decanoyl-CoA (n-C10:0CoA) <-> 3-Oxododecanoyl-CoA + CoA in the cytosol. acetyl-CoA C-acyltransferase (decanoyl-CoA) (r) (EC 2.3.1.16), encoded by WP_001405504.1 or EC2875150_RS03100 or EC2875150_RS10820 or WP_001406320.1 or EC2875150_RS10160.
- Acetyl-CoA + Dodecanoyl-CoA (n-C12:0CoA) <-> 3-Oxotetradecanoyl-CoA + CoA in the cytosol. acetyl-CoA C-acyltransferase (dodecanoyl-CoA) (r) (EC 2.3.1.16), encoded by WP_001405504.1 or EC2875150_RS03100 or EC2875150_RS10820 or WP_001406320.1 or EC2875150_RS10160.
- Acetyl-CoA + Tetradecanoyl-CoA (n-C14:0CoA) <-> 3-oxopalmitoyl-CoA(4-) + CoA in the cytosol. acetyl-CoA C-acyltransferase (tetradecanoyl-CoA) (r) (EC 2.3.1.16), encoded by WP_001405504.1 or EC2875150_RS10820 or EC2875150_RS03100 or EC2875150_RS10160 or WP_001406320.1.
- H2O + O-Acylcarnitine <-> R total + L-Carnitine + H+ in the cytosol. O-Acylcarnitine acylhydrolase, encoded by EC2875150_RS18770 or WP_000815435.1.
- L-Carnitine + crotonobetainyl-CoA <-> L-Carnitinyl-CoA + crotonobetaine in the cytosol. crotonobetainyl-CoA: carnitine CoA transferase (EC 2.8.3.21), encoded by EC2875150_RS22100.
- gamma-butyrobetainyl-CoA + NAD+ <-> crotonobetainyl-CoA + H+ + NADH in the cytosol. Butyrobetainyl-CoA conversion to crotonobetainyl-CoA, no gene assigned.
- cis,cis-11,14-eicosadienoyl-CoA + H2O -> CoA + Cis,Cis-11,14-Eicosadienoic Acid + H+ in the cytosol. Acylcoa Hydrolase, Cis, Cis-11, 14-Eicosadienoyl Coenzyme A, encoded by EC2875150_RS20705 or EC2875150_RS11165.
- (13Z,16Z)-Docosadi-13,16-enoyl-CoA + H2O <-> CoA + 13,16-Docosadienoic acid + 2 H+ in the cytosol. (13Z,16Z)-Docosadi-13,16-enoyl-CoA hydrolase, encoded by EC2875150_RS20705 or EC2875150_RS11165.
- H2O + Octanoyl-ACP (n-C8:0ACP) -> acyl carrier protein + H+ + octanoate (n-C8:0) in the cytosol. fatty-acyl-ACP hydrolase (EC 3.1.2.21), encoded by EC2875150_RS11165 or EC2875150_RS20705.
- acyl carrier protein + Acetyl-CoA <-> Acetyl-ACP + CoA in the cytosol. Acetyl Coenzyme A Acp Transacylase (EC 2.3.1.38), encoded by EC2875150_RS16865 and EC2875150_RS16885.
- Decanoyl-ACP (n-C10:0ACP) + H2O <-> acyl carrier protein + caprate + H+ in the cytosol. fatty-acyl-ACP hydrolase, encoded by EC2875150_RS20705 or EC2875150_RS11165.
- acyl carrier protein + Malonyl-CoA <-> CoA + Malonyl-[acyl-carrier protein] in the cytosol. Malonyl Coenzyme A-Acp Transacylase (EC 2.3.1.85), encoded by EC2875150_RS16880 or WP_000191385.1.
- (S)-3-Hydroxyacyl-CoA + NAD+ <-> 3-Oxoacyl-CoA + H+ + NADH in the cytosol. (3S)-3-Hydroxyacyl-CoA:NAD+ oxidoreductase, encoded by EC2875150_RS03085 or EC2875150_RS10165.
- clupanodonyl CoA + H2O -> clupanodonic acid + CoA + H+ in the cytosol. Palmitoyl Coenzyme A Hydrolase (EC 3.1.2.2), encoded by EC2875150_RS20705 or EC2875150_RS11165.
- 11Z,14Z,17Z-Eicosatrienoyl Coenzyme A + H2O -> 11,14,17-Eicosatrienoic acid + CoA + H+ in the cytosol. Palmitoyl Coenzyme A Hydrolase (EC 3.1.2.2), encoded by EC2875150_RS20705 or EC2875150_RS11165.
- adrenyl coenzyme A + H2O -> adrenic acid + CoA + H+ in the cytosol. Palmitoyl Coenzyme A Hydrolase (EC 3.1.2.2), encoded by EC2875150_RS20705 or EC2875150_RS11165.
- O2 + Palmitoyl-CoA (n-C16:0CoA) + All-trans-Retinol -> Retinyl Palmitate + CoA + H2O in the cytosol. Palmitoyl-CoA:retinol O-acyltransferase, encoded by EC2875150_RS10365 or WP_001405486.1.
- H2O + leukotriene C4(2-) <-> L-glutamate + Leukotriene D4 in the cytosol. (5-Glutamyl)-Peptide:Amino-Acid 5-Glutamyltransferase Arachidonic Acid Metabolism (EC 3.4.19.14), encoded by WP_001404910.1.